Phenylalanine metabolism in Helicobacter pylori Hp P 13b
Subsystem of AGORA2 Helicobacter pylori Hp P 13b, a genome-scale metabolic model of Helicobacter pylori Hp P 13b, version 2.01. It holds 10 reactions and 12 genes.
Reactions are grouped by the subsystem they have in other AGORA2 strains.

1. 3-deoxy-D-arabino-heptulosonate 7-phosphate synthetase (DDPA), EC 4.1.2.15
   D-Erythrose 4-phosphate + Water + Phosphoenolpyruvate -> 2-Dehydro-3-deoxy-D-arabino-heptonate 7-phosphate + hydrogenphosphate  (cytoplasm)
   Genes: unknown gene and AYS36_RS01085 and unknown gene
   MetaNetX MNXR1486

2. 3-dehydroquinate synthase (DHQS), EC 4.2.3.4
   2-Dehydro-3-deoxy-D-arabino-heptonate 7-phosphate -> 3-Dehydroquinate + hydrogenphosphate  (cytoplasm)
   Genes: WP_001156369.1 or AYS36_RS01845
   MetaNetX MNXR1594

3. 3-dehydroquinate dehydratase, irreversible (DHQTi), EC 4.2.1.10
   3-Dehydroquinate -> 3-Dehydroshikimate + Water  (cytoplasm)
   Genes: AYS36_RS02445 or WP_000699286.1
   MetaNetX MNXR55233

4. shikimate dehydrogenase (SHK3Dr), EC 1.1.1.25
   3-Dehydroshikimate + proton + Nicotinamide adenine dinucleotide phosphate - reduced <-> Nicotinamide adenine dinucleotide phosphate + Shikimate  (cytoplasm)
   Genes: AYS36_RS06760 or WP_000769627.1
   MetaNetX MNXR55917

5. shikimate kinase (SHKK), EC 2.7.1.71
   ATP + Shikimate -> ADP + proton + Shikimate 5-phosphate  (cytoplasm)
   Genes: 992107.3.249_1.peg
   MetaNetX MNXR4842

6. 3-phosphoshikimate 1-carboxyvinyltransferase (PSCVT), EC 2.5.1.19
   Phosphoenolpyruvate + Shikimate 5-phosphate <-> 5-O-(1-Carboxyvinyl)-3-phosphoshikimate + hydrogenphosphate  (cytoplasm)
   Genes: 992107.3.665_6.peg
   MetaNetX MNXR4464

7. chorismate synthase (CHORS), EC 4.2.3.5
   5-O-(1-Carboxyvinyl)-3-phosphoshikimate -> chorismate + hydrogenphosphate  (cytoplasm)
   Genes: 992107.3.900_9.peg
   MetaNetX MNXR1160

8. chorismate mutase (CHORM), EC 5.4.99.5
   chorismate -> Prephenate  (cytoplasm)
   Genes: 992107.3.390_10.peg
   MetaNetX MNXR1159

9. L-arogenate:2-oxoglutarate aminotransferase (LARGNAT), EC 2.6.1.57
   L-Arogenate + Oxaloacetate <-> L-aspartate + Prephenate  (cytoplasm)
   Genes: 992107.3.909_21.peg
   MetaNetX MNXR8691

10. Phenylalanine Transaminase (PHETA1), EC 2.6.1.1, 2.6.1.42, 2.6.1.5, 2.6.1.57, 2.6.1.58, 2.6.1.9
   2-Oxoglutarate + L-phenylalanine <-> L-glutamate + keto-phenylpyruvate  (cytoplasm)
   Genes: 992107.3.909_21.peg
   Rhea 25155; KEGG R00694; MetaNetX MNXR102631